One subsystem of AGORA 1.03 Burkholderia cepacia GG4, a genome-scale metabolic model of Burkholderia cepacia GG4: 6 reactions and 21 genes.

1. 3-Hydroxyisobutyryl-Coenzyme A Hydrolase, EC 3.1.2.4
   3-hydroxypropanoyl-CoA(4-) + H2O → 3-hydroxypropionate + CoA + H+  (cytosol)
   Genes: g.23290.CDS.2966

2. Aminobutyraldehyde Dehydrogenase, EC 1.2.1.-, 1.2.1.19, 1.2.1.3
   4-Aminobutanal + H2O + NAD+ → 4-Aminobutanoate + 2 H+ + NADH  (cytosol)
   Genes: (g.23290.CDS.1527 or g.23290.CDS.5274 or g.23290.CDS.5585 or g.23290.CDS.5452 or g.23290.CDS.5083 or g.23290.CDS.2965 or g.23290.CDS.5909 or g.23290.CDS.805 or g.23290.CDS.4740 or g.23290.CDS.1741 or g.23290.CDS.4490 or g.23290.CDS.488) or g.23290.CDS.5485 or g.23290.CDS.6141

3. 4-Aminobutyraldehyde:nad[c]+ oxidoreductase
   4-Aminobutanal + H2O + NADP+ ⇌ 4-Aminobutanoate + 2 H+ + NADPH  (cytosol)
   Genes: g.23290.CDS.5274 or g.23290.CDS.1527 or g.23290.CDS.5452 or g.23290.CDS.5585 or g.23290.CDS.4740 or g.23290.CDS.805 or g.23290.CDS.5909 or g.23290.CDS.2965 or g.23290.CDS.5083 or g.23290.CDS.1741 or g.23290.CDS.488 or g.23290.CDS.4490

4. Aspartate 1-Decarboxylase, EC 4.1.1.11, 4.1.1.15
   L-aspartate(1-) + H+ → beta-alanine + CO2  (cytosol)
   Genes: 1009846.3.peg.1043

5. B-alanine-pyruvate aminotransferase, EC 2.6.1.18
   beta-alanine + pyruvate ⇌ L-alanine + 3-oxopropanoate  (cytosol)
   Genes: g.23290.CDS.2861 or g.23290.CDS.4723 or g.23290.CDS.1418 or g.23290.CDS.161 or g.23290.CDS.4736

6. Beta-Aminopropion Aldehyde:NAD+ Oxidoreductase
   beta-Aminopropion aldehyde + H2O + NAD+ → beta-alanine + 2 H+ + NADH  (cytosol)
   Genes: (g.23290.CDS.5274 or g.23290.CDS.1527 or g.23290.CDS.5585 or g.23290.CDS.5452 or g.23290.CDS.5909 or g.23290.CDS.2965 or g.23290.CDS.5083 or g.23290.CDS.805 or g.23290.CDS.4740 or g.23290.CDS.1741 or g.23290.CDS.4490 or g.23290.CDS.488) or g.23290.CDS.6141

Subsystem: beta-Alanine metabolism